Biotin metabolism - Lactococcus lactis subsp. cremoris UC509.9
KEGG pathway lli00780
Organism: Lactococcus lactis subsp. cremoris UC509.9 (Prokaryotes > Bacteria > Bacilli > Lactococcus)
Projected from a reference pathway through KEGG orthologs, so not all of it need apply to this organism.
Class: Metabolism > Metabolism of cofactors and vitamins

[Pimeloyl-ACP biosynthesis, BioC-BioH pathway, malonyl-ACP => pimeloyl-ACP (module M00572, partly present)]
1) Malonyl-[acyl-carrier protein] => Malonyl-[acp] methyl ester. Reaction R09543. No gene is listed for this step.
2) Malonyl-[acp] methyl ester => 3-Ketoglutaryl-[acp] methyl ester. Malonyl-[acp] methyl ester + Malonyl-[acyl-carrier protein] <=> 3-Ketoglutaryl-[acp] methyl ester + CO2 + Acyl-carrier protein (R10115, EC 2.3.1.179). Catalysed by 3-oxoacyl-[acyl-carrier-protein] synthase II: fabF (uc509_0788).
3) 3-Ketoglutaryl-[acp] methyl ester => 3-Hydroxyglutaryl-[acp] methyl ester. 3-Ketoglutaryl-[acp] methyl ester + NADPH + H+ <=> 3-Hydroxyglutaryl-[acp] methyl ester + NADP+ (R10116, EC 1.1.1.100). Catalysed by 3-oxoacyl-[acyl-carrier protein] reductase: fabG (uc509_0787), uc509_0807, fabG (uc509_1365).
4) 3-Hydroxyglutaryl-[acp] methyl ester => Enoylglutaryl-[acp] methyl ester. 3-Hydroxyglutaryl-[acp] methyl ester <=> Enoylglutaryl-[acp] methyl ester + H2O (R10117, EC 4.2.1.59). Catalysed by 3-hydroxyacyl-[acyl-carrier-protein] dehydratase: uc509_0573, fabZ (uc509_0790).
5) Enoylglutaryl-[acp] methyl ester => Glutaryl-[acp] methyl ester. Enoylglutaryl-[acp] methyl ester + NADPH + H+ <=> Glutaryl-[acp] methyl ester + NADP+ (R10118, EC 1.3.1.10). Catalysed by enoyl-[acyl-carrier protein] reductase I: fabI (uc509_0574).
6) Glutaryl-[acp] methyl ester => 3-Ketopimeloyl-[acp] methyl ester. Glutaryl-[acp] methyl ester + Malonyl-[acyl-carrier protein] <=> 3-Ketopimeloyl-[acp] methyl ester + CO2 + Acyl-carrier protein (R10119, EC 2.3.1.179). Catalysed by 3-oxoacyl-[acyl-carrier-protein] synthase II: fabF.
7) 3-Ketopimeloyl-[acp] methyl ester => 3-Hydroxypimeloyl-[acp] methyl ester. 3-Ketopimeloyl-[acp] methyl ester + NADPH + H+ <=> 3-Hydroxypimeloyl-[acp] methyl ester + NADP+ (R10120, EC 1.1.1.100). Catalysed by 3-oxoacyl-[acyl-carrier protein] reductase: fabG, uc509_0807.
8) 3-Hydroxypimeloyl-[acp] methyl ester => Enoylpimeloyl-[acp] methyl ester. 3-Hydroxypimeloyl-[acp] methyl ester <=> Enoylpimeloyl-[acp] methyl ester + H2O (R10121, EC 4.2.1.59). Catalysed by 3-hydroxyacyl-[acyl-carrier-protein] dehydratase: uc509_0573, fabZ.
9) Enoylpimeloyl-[acp] methyl ester => Pimeloyl-[acyl-carrier protein] methyl ester. Enoylpimeloyl-[acp] methyl ester + NADPH + H+ <=> Pimeloyl-[acyl-carrier protein] methyl ester + NADP+ (R10122, EC 1.3.1.10). Catalysed by enoyl-[acyl-carrier protein] reductase I: fabI.
10) Pimeloyl-[acyl-carrier protein] methyl ester => Pimeloyl-[acyl-carrier protein]. Reaction R09725. No gene is listed for this step.

[Further reactions]
* Biotin => Biotinyl-5'-AMP. ATP + Biotin <=> Diphosphate + Biotinyl-5'-AMP (R01074, EC 6.3.4.15). Catalysed by BirA family transcriptional regulator, biotin operon repressor / biotin---[acetyl-CoA-carboxylase] ligase: birA1 (uc509_1735), birA2 (uc509_1878).
* Biotinyl-5'-AMP => Holo-[carboxylase]. Biotinyl-5'-AMP + Apo-[carboxylase] <=> AMP + Holo-[carboxylase] (R05145, EC 6.3.4.15). Catalysed by BirA family transcriptional regulator, biotin operon repressor / biotin---[acetyl-CoA-carboxylase] ligase: birA1, birA2.
